One subsystem of EMBL GEMs Lachnospiraceae bacterium KH1P17, a genome-scale metabolic model of Lachnospiraceae bacterium KH1P17: 3 reactions.
The model file names no subsystems; reactions are grouped by the subsystem or pathway that their identifiers have in BiGG, VMH, KEGG or MetaCyc, so a group may be only a fragment of its pathway.

- H+ + NADPH + O2 + Palmitoyl-CoA (n-C16:0CoA) => 2 H2O + Hexadecenoyl-CoA (n-C16:1CoA) + NADP+ in the cytosol. Palmitoyl CoA desaturase  n C160CoA   n C161CoA (EC 1.14.19.1), no gene assigned.
- H+ + NADPH + O2 + Stearoyl-CoA (n-C18:0CoA) => 2 H2O + NADP+ + Octadecenoyl-CoA (n-C18:1CoA) in the cytosol. Stearoyl CoA desaturase  n C180CoA   n C181CoA (EC 1.14.19.1), no gene assigned.
- 3 H+ + Malonyl-CoA + 2 NADPH + Octadecanoate (n-C18:0) => CO2 + CoA + H2O + 2 NADP+ + Arachidic acid in the cytosol. FAS200, no gene assigned.

Subsystem: Fatty Acid Metabolism